AGORA2 Salmonella enterica subsp enterica serovar Gallinarum pullorum str RKS5078: Urea cycle
Organism: Salmonella enterica subsp enterica serovar Gallinarum pullorum str RKS5078
7 reactions and 10 genes.

1. N-acetylglutamate synthase (ACGS), EC 2.3.1.1
   Acetyl-CoA + L-glutamate → N-acetyl-L-glutamate(2-) + CoA + H+  (cytosol)
   Genes: 1081093.3.3065_1.peg

2. Acetylornithine deacetylase, reversible (ACODAr), EC 3.5.1.14, 3.5.1.16
   N(2)-acetyl-L-ornithine + H2O ⇌ Acetate + Ornithine  (cytosol)
   Genes: 1081093.3.1144_10.peg or 1081093.3.2844_14.peg or 1081093.3.2845_14.peg or 1081093.3.4205_8.peg

3. ornithine carbamoyltransferase (OCBT), EC 2.1.3.3
   Carbamoyl phosphate + Ornithine ⇌ L-citrulline + H+ + phosphate  (cytosol)
   Genes: 1081093.3.4542_21.peg or 1081093.3.4548_21.peg

4. Ornithine Decarboxylase (ORNDC), EC 4.1.1.17
   H+ + Ornithine → CO2 + Putrescine  (cytosol)
   Genes: SPUL_RS10950

5. Spermidine Synthase (SPMS), EC 2.5.1.16
   S-Adenosylmethioninamine + Putrescine → 5-Methylthioadenosine + H+ + Spermidine  (cytosol)
   Genes: SPUL_RS00860

6. N-acetyl-g-glutamyl-phosphate reductase (AGPR), EC 1.2.1.38
   2-acetamido-5-oxopentanoate + NADP+ + phosphate ⇌ N-acetyl-L-gamma-glutamyl phosphate(3-) + H+ + NADPH  (cytosol)
   Genes: 1081093.3.3611.peg

7. L-Glutamate 5-Semialdehyde Dehydratase (Spontaneous) (G5SADs)
   L-Glutamate 5-semialdehyde → 1-Pyrroline-5-carboxylate + H2O + H+  (cytosol)

Genes: 1081093.3.3065_1.peg, 1081093.3.1144_10.peg, 1081093.3.2844_14.peg, 1081093.3.2845_14.peg, 1081093.3.4205_8.peg, 1081093.3.3611.peg, 1081093.3.4542_21.peg, 1081093.3.4548_21.peg, SPUL_RS10950, SPUL_RS00860